# Cardiolipin Biosynthesis CL(8:0/11:0/i-12:0/i-21:0) (SMP0228618)

Organism: Homo sapiens
Category: Metabolite Pathway / Metabolic

## Reactions among these elements
1. Dihydroxyacetone phosphate + NADH => Glycerol 3-phosphate + NAD; catalyst: Glycerol-3-phosphate dehydrogenase [NAD(+)], cytoplasmic (GPD1)
2. Octanoyl-CoA + Glycerol 3-phosphate => Coenzyme A + LysoPA(8:0/0:0); catalyst: Glycerol-3-phosphate acyltransferase (GPAM)

## Proteins
Glycerol-3-phosphate dehydrogenase [NAD(+)], cytoplasmic (GPD1, P21695); 1-Acyl-sn-glycerol-3-phosphate acyltransferase epsilon (AGPAT5, Q9NUQ2); Phosphatidate cytidylyltransferase 2 (CDS2, O95674); CDP-diacylglycerol--glycerol-3-phosphate 3-phosphatidyltransferase, mitochondrial (PGS1, Q32NB8); Phosphatidylglycerophosphatase and protein-tyrosine phosphatase 1 (PTPMT1, Q8WUK0); Cardiolipin synthase (CRLS1, Q9UJA2); Glycerol-3-phosphate acyltransferase

## Genes in the diagram
GPAM

## Metabolites
CDP-DG(i-12:0/i-21:0); Coenzyme A; Cytidine monophosphate; Cytidine triphosphate; Dihydroxyacetone phosphate; Glycerol 3-phosphate; Hydrogen Ion; LysoPA(8:0/0:0); NAD; NADH; Octanoyl-CoA; PG(16:0/16:0); Phosphate; Pyrophosphate; Undecanoyl-CoA; Water

## Summary
Cardiolipin (CL) is an important component of the inner mitochondrial membrane where it constitutes about 20% of the total lipid composition. It is essential for the optimal function of numerous enzymes that are involved in mitochondrial energy metabolism (Wikipedia). Cardiolipin biosynthesis occurs mainly in the mitochondria, but there also exists an alternative synthesis route for CDP-diacylglycerol that takes place in the endoplasmic reticulum. This second route may supplement this pathway. All membrane-localized enzymes are coloured dark green in the image. First, dihydroxyacetone phosphate (or glycerone phosphate) from glycolysis is used by the cytosolic enzyme glycerol-3-phosphate dehydrogenase [NAD(+)] to synthesize sn-glycerol 3-phosphate. Second, the mitochondrial outer membrane enzyme glycerol-3-phosphate acyltransferase esterifies an acyl-group to the sn-1 position of sn-glycerol 3-phosphate to form 1-acyl-sn-glycerol 3-phosphate (lysophosphatidic acid or LPA). Third, the enzyme 1-acyl-sn-glycerol-3-phosphate acyltransferase converts LPA into phosphatidic acid (PA or 1,2-diacyl-sn-glycerol 3-phosphate) by esterifying an acyl-group to the sn-2 position of the glycerol backbone. PA is then transferred to the inner mitochondrial membrane to continue cardiolipin synthesis. Fourth, magnesium-dependent phosphatidate cytidylyltransferase catalyzes the conversion of PA into CDP-diacylglycerol. Fifth, CDP-diacylglycerol--glycerol-3-phosphate 3-phosphatidyltransferase synthesizes phosphatidylglycerophosphate (PGP). Sixth, phosphatidylglycerophosphatase and protein-tyrosine phosphatase dephosphorylates PGP to form phosphatidylglycerol (PG). Last, cardiolipin synthase catalyzes the synthesis of cardiolipin by transferring a phosphatidyl group from a second CDP-diacylglycerol to PG. It requires a divalent metal cation cofactor.

## References
PMID 16678169, PMID 21173190, PMID 22409430, PMID 18238778, PMID 16460752, PMID 24549054, PMID 7772607, PMID 14702039, PMID 17974005